Pyrimidine synthesis in Helicobacter pylori 26695
Subsystem of AGORA 1.03 Helicobacter pylori 26695, a genome-scale metabolic model of Helicobacter pylori 26695. It holds 11 reactions and 12 genes.

1. Carbamoyl-Phosphate Synthase (Glutamine-Hydrolysing), EC 6.3.5.5
   2 ATP + L-glutamine + H2O + Bicarbonate -> 2 ADP + Carbamoyl phosphate + L-glutamate(1-) + 2 H+ + phosphate  (cytosol)
   Genes: 85962.8.peg.1293 and 85962.8.peg.955

2. aspartate carbamoyltransferase, EC 2.1.3.2
   L-aspartate(1-) + Carbamoyl phosphate -> N-Carbamoyl-L-aspartate + H+ + phosphate  (cytosol)
   Genes: 85962.8.peg.1133

3. Dihydroorotase, EC 3.5.2.3
   (S)-dihydroorotate + H2O <-> N-Carbamoyl-L-aspartate + H+  (cytosol)
   Genes: 85962.8.peg.277 or 85962.8.peg.606

4. CTP Synthase (Glutamine), EC 6.3.4.2
   ATP + L-glutamine + H2O + UTP -> ADP + CTP + L-glutamate(1-) + 2 H+ + phosphate  (cytosol)
   Genes: 85962.8.peg.362

5. dihydoorotic acid dehydrogenase (quinone8)
   (S)-dihydroorotate + Ubiquinone-8 -> Orotate + Ubiquinol-8  (cytosol)
   Genes: 85962.8.peg.1059

6. Orotidine-5-phosphate pyrophosphate phosphoribosyltransferase
   Orotate + 5-Phospho-alpha-D-ribose 1-diphosphate -> Orotidine 5-phosphate + Diphosphate  (cytosol)
   Genes: 85962.8.peg.1316

7. Orotidine-5-Phosphate Decarboxylase, EC 4.1.1.23
   H+ + Orotidine 5-phosphate -> CO2 + UMP  (cytosol)
   Genes: 85962.8.peg.5

8. dihydroorotic acid (menaquinone-8)
   (S)-dihydroorotate + Menaquinone 8 -> Menaquinol 8 + Orotate  (cytosol)
   Genes: 85962.8.peg.1059

9. Fumarate dependent DHORD, EC 1.3.98.1
   (S)-dihydroorotate + Fumarate -> Orotate + Succinate  (cytosol)

10. (S)-Dihydroorotateoxygen oxidoreductase, EC 1.3.99.11
   (S)-dihydroorotate + O2 -> Hydrogen peroxide + Orotate  (cytosol)
   Genes: 85962.8.peg.1059

11. yUMP synthetase
   alpha-D-Ribose 5-phosphate + uracil <-> H2O + Pseudouridine 5-phosphate  (cytosol)
   Genes: (85962.8.peg.1533 and 85962.8.peg.778) or 85962.8.peg.373

Genes: 85962.8.peg.1133, 85962.8.peg.1293, 85962.8.peg.955, 85962.8.peg.362, 85962.8.peg.1059, 85962.8.peg.277, 85962.8.peg.606, 85962.8.peg.5, 85962.8.peg.1316, 85962.8.peg.1533, 85962.8.peg.778, 85962.8.peg.373